D-Glutamine and D-glutamate metabolism in Parabacteroides sp. ASF519
Subsystem of Parabacteroides_sp__ASF519_SEED_model (gregmedlock/bagm), a genome-scale metabolic model of Parabacteroides sp. ASF519. It holds 4 reactions and 3 genes.
The model file names no subsystems; reactions are grouped by the subsystem or pathway that their identifiers have in BiGG, VMH, KEGG or MetaCyc, so a group may be only a fragment of its pathway.

1. glutamate racemase, EC 5.1.1.3
   L-Glutamate ⇌ D-Glutamate  (cytosol_0)
   Genes: fig|1235803.3.peg.3013 or fig|1235803.3.peg.4019

2. D glutamate hydro lyase cyclizing 5 oxo D proline forming, EC 4.2.1.48
   D-Glutamate ⇌ H2O + 5-Oxo-D-proline  (cytosol_0)
   Genes: fig|1235803.3.peg.3967

3. UDP-N-acetylmuramoyl-L-alanine:D-glutamate ligase(ADP-forming), EC 6.3.2.9
   UDP-N-acetylmuramoyl-L-alanine + D-Glutamate + ATP → ADP + UDP-N-acetylmuramoyl-L-alanyl-D-glutamate + H+ + Phosphate  (cytosol_0)
   Genes: unknown gene

4. UDP-N-acetylmuramate:L-alanine ligase (ADP-forming), EC 6.3.2.8
   ATP + L-Alanine + UDP-MurNAc → Phosphate + UDP-N-acetylmuramoyl-L-alanine + H+ + ADP  (cytosol_0)
   Genes: unknown gene

Genes: fig|1235803.3.peg.3967, fig|1235803.3.peg.3013, fig|1235803.3.peg.4019